Galactose metabolism in Bacillus infantis NRRL B 14911
Subsystem of EMBL GEMs Bacillus infantis NRRL B 14911, a genome-scale metabolic model of Bacillus infantis NRRL B 14911. It holds 4 reactions and 2 genes.
The model file names no subsystems; reactions are grouped by the subsystem or pathway that their identifiers have in BiGG, VMH, KEGG or MetaCyc, so a group may be only a fragment of its pathway.

- Alpha-D-Galactose 1-phosphate + H+ + UTP <-> Diphosphate + UDPgalactose in the cytosol. Galactose 1 phosphate uridylyltransferase (EC 2.7.7.64), encoded by WP_009792473.1.
- H2O + Raffinose -> D-Galactose + Sucrose in the cytosol. Raffinose galactohydrolase (EC 3.2.1.22), encoded by WP_009792461.1.
- H2O + Tryptophanyl-beta-D-glucuronide -> D-Glucuronate + H+ + L-Tryptophan in the cytosol. Beta-glucuronidase (tryptophanyl), no gene assigned.
- L-Tryptophan + UDP-D-glucuronate <-> UDP + Tryptophanyl-beta-D-glucuronide in the cytosol. Glucuronosyltransferase (tryptophanyl), no gene assigned.

Genes: WP_009792473.1, WP_009792461.1